reductive glycine pathway of autotrophic CO2 fixation in an organism or community that the file does not name
Subsystem of BV (cumbof/muODE), a genome-scale metabolic model of an organism or community that the file does not name. It holds 10 reactions and 6 genes.

- ATP + CoA + Acetate -> H+ + AMP + PPi + Acetyl-CoA in the cytosol. Acetate:CoA ligase (AMP-forming) (EC 6.2.1.1), encoded by CP000139_1_590.
- CO2 + H+ + Acetyl-CoA + 2 Reducedferredoxin <-> Pyruvate + CoA + 2 Oxidizedferredoxin in the cytosol. pyruvate ferredoxin oxidoreductase (EC 1.2.7.1), no gene assigned.
- ATP + Acetate <-> ADP + Acetylphosphate in the cytosol. ATP:acetate phosphotransferase (EC 2.7.2.1), encoded by CP000139_1_2796 or CP000139_1_538.
- ATP + Acetate -> PPi + Acetyl adenylate in the cytosol. ATP:acetate adenylyltransferase (EC 6.2.1.1), encoded by CP000139_1_590.
- CoA + Acetyl adenylate -> H+ + AMP + Acetyl-CoA in the cytosol. acetyl adenylate:CoA acetyltransferase (EC 6.2.1.1), encoded by CP000139_1_590.
- ATP + Formate + Tetrahydrofolate -> Phosphate + ADP + 10-Formyltetrahydrofolate in the cytosol. Formate:tetrahydrofolate ligase (ADP-forming) (EC 6.3.4.3), encoded by CP000139_1_3047.
- H2O + 5-10-Methenyltetrahydrofolate <-> H+ + 10-Formyltetrahydrofolate in the cytosol. 5,10-Methenyltetrahydrofolate 5-hydrolase(decyclizing) (EC 3.5.4.9), encoded by CP000139_1_2231.
- NAD + Glycine + Tetrahydrofolate -> CO2 + NADH + NH3 + 5-10-Methylenetetrahydrofolate in the cytosol. glycine synthase (EC 1.4.4.2), encoded by CP000139_1_3051.
- NADP + 5-10-Methylenetetrahydrofolate <-> NADPH + 5-10-Methenyltetrahydrofolate in the cytosol. 5,10-methylenetetrahydrofolate:NADP+ oxidoreductase (EC 1.5.1.5), encoded by CP000139_1_2231.
- ATP + Propionate <-> ADP + Propionyl phosphate in the cytosol. ATP:propanoate phosphotransferase (EC 2.7.2.15, 2.7.2.1), encoded by CP000139_1_2796 or CP000139_1_538.